A KEGG organism pathway
Organism: Sphingopyxis sp. QXT-31 (Prokaryotes > Bacteria > Alphaproteobacteria > Sphingopyxis)
The steps and any description are KEGG's general ones. This genome's genes are matched to them by orthology.

[Genes]
- BWQ93_02505: Ku protein [K10979]
- BWQ93_13785: Ku protein [K10979]
- BWQ93_02520: DNA ligase
- BWQ93_13790: DNA ligase

This pathway is Non-homologous end-joining - Sphingopyxis sp. QXT-31.
KEGG pathway sphq03450
Class: Genetic Information Processing > Replication and repair
